One subsystem of SRR9220281.asm1 (Gibbons-Lab/2021_microbiome_course_data), a genome-scale metabolic model of an organism or community that the file does not name: 6 reactions and 10 genes.
The model file names no subsystems; reactions are grouped by the subsystem or pathway that their identifiers have in BiGG, VMH, KEGG or MetaCyc, so a group may be only a fragment of its pathway.

1. 2-dehydro-3-deoxy-phosphogluconate aldolase, EC 4.1.3.16, 4.1.3.42
   4 Hydroxy 2 oxoglutarate <-> Glyoxylate + Pyruvate  (cytosol)
   Genes: k141_56_56 and k141_56_57

2. Glyoxylate oxidase
   Glyoxylate + H2O + NAD+ -> 2 H+ + NADH + Oxalate  (cytosol)
   Genes: k141_53_39 or k141_63_68

3. Glyoxylate dehydrogenase, EC 1.2.3.5
   Glyoxylate + H2O + O2 -> Hydrogen peroxide + H+ + Oxalate  (cytosol)
   Genes: k141_12_26

4. Glycolate oxidase, EC 1.1.3.15
   Glycolate + O2 -> Glyoxylate + Hydrogen peroxide  (cytosol)
   Genes: k141_76_88

5. (3R)-3-Hydroxybutanoyl-CoA hydro-lyase, EC 4.2.1.55
   (R)-3-Hydroxybutyryl-CoA <-> Crotonoyl-CoA + H2O  (cytosol)
   Genes: k141_15_119 or k141_16_73

6. Tartronate semialdehyde reductase (NADP)
   2-Hydroxy-3-oxopropanoate + H+ + NADPH -> (R)-Glycerate + NADP+  (cytosol)
   Genes: k141_50_36 or k141_56_35

Genes: k141_56_56, k141_56_57, k141_53_39, k141_63_68, k141_12_26, k141_76_88, k141_15_119, k141_16_73, k141_50_36, k141_56_35

Subsystem: Glyoxylate and dicarboxylate metabolism